One subsystem of SRR9220259.asm1 (Gibbons-Lab/2021_microbiome_course_data), a genome-scale metabolic model of an organism or community that the file does not name: 221 reactions and 259 genes (part 1 of 2).
The model file names no subsystems; reactions are grouped by the subsystem or pathway that their identifiers have in BiGG, VMH, KEGG or MetaCyc, so a group may be only a fragment of its pathway.

1. 2  hydroxymethyl phenol transport inout via proton symport
   2 Hydroxymethyl phenol [extracellular space] + H+ [extracellular space] <-> 2 Hydroxymethyl phenol [cytosol] + H+ [cytosol]

2. 4-hydroxy-L-threonine transport
   4-Hydroxy-L-threonine [extracellular space] <-> 4-Hydroxy-L-threonine [periplasm]
   Genes: k141_16_21 or k141_193_20 or k141_212_1 or k141_96_25

3. N-Acetyl-D-glucosamine transport via PEP:Pyr PTS
   N-Acetyl-D-glucosamine [extracellular space] + Phosphoenolpyruvate [cytosol] -> N-Acetyl-D-glucosamine 6-phosphate [cytosol] + Pyruvate [cytosol]
   Genes: k141_254_14 or k141_43_55 or (k141_219_33 and k141_254_14) or (k141_195_43 and k141_219_33 and k141_254_14)

4. Galactose transport via PTS
   D-Galactose [extracellular space] + Phosphoenolpyruvate [cytosol] <-> D-Galactose 6-phosphate [cytosol] + Pyruvate [cytosol]
   Genes: k141_132_27 and k141_254_14 and k141_41_44

5. Lactose transport via PEP:Pyr PTS
   Lactose [extracellular space] + Phosphoenolpyruvate [cytosol] <-> Lactose-6-phosphate [cytosol] + Pyruvate [cytosol]
   Genes: k141_132_27 and k141_41_44

6. Adenosine transport in via proton symport
   Adenosine [extracellular space] + H+ [extracellular space] -> Adenosine [cytosol] + H+ [cytosol]
   Genes: k141_122_26

7. Dipeptide transport via ABC system ala-gln
   Ala-Gln [extracellular space] + ATP [cytosol] + H2O [cytosol] -> ADP [cytosol] + Ala-Gln [cytosol] + H+ [cytosol] + Phosphate [cytosol]
   Genes: k141_204_62

8. Dipeptide transport via ABC system ala-gly
   L-alanylglycine [extracellular space] + ATP [cytosol] + H2O [cytosol] -> ADP [cytosol] + L-alanylglycine [cytosol] + H+ [cytosol] + Phosphate [cytosol]
   Genes: k141_204_62

9. Dipeptide transport via ABC system ala-his
   Ala-His [extracellular space] + ATP [cytosol] + H2O [cytosol] -> ADP [cytosol] + Ala-His [cytosol] + H+ [cytosol] + Phosphate [cytosol]
   Genes: k141_204_62

10. Dipeptide transport via ABC system ala-leu
   Ala-Leu [extracellular space] + ATP [cytosol] + H2O [cytosol] -> ADP [cytosol] + Ala-Leu [cytosol] + H+ [cytosol] + Phosphate [cytosol]
   Genes: k141_204_62

11. Dipeptide transport via ABC system ala-thr
   Ala-L-Thr-L [extracellular space] + ATP [cytosol] + H2O [cytosol] -> ADP [cytosol] + Ala-L-Thr-L [cytosol] + H+ [cytosol] + Phosphate [cytosol]
   Genes: k141_204_62

12. L-alanine transport via ABC system
   L-Alanine [extracellular space] + ATP [cytosol] + H2O [cytosol] -> ADP [cytosol] + L-Alanine [cytosol] + H+ [cytosol] + Phosphate [cytosol]
   Genes: k141_190_73 or k141_195_176 or k141_202_14 or k141_202_15 or (k141_124_113 and k141_124_114 and k141_124_115 and k141_124_116)

13. Arbutin transport via PEPPyr PTS
   Arbutin [extracellular space] + Phosphoenolpyruvate [cytosol] -> Arbutin 6-phosphate [cytosol] + Pyruvate [cytosol]
   Genes: k141_254_14 or (k141_254_14 and k141_43_55)

14. L-arabinose transport via proton symport
   L-Arabinose [extracellular space] + H+ [extracellular space] -> L-Arabinose [cytosol] + H+ [cytosol]
   Genes: k141_220_32 or k141_240_18

15. L-ascorbate transport via PEP:Pyr PTS
   L-Ascorbate [extracellular space] + Phosphoenolpyruvate [cytosol] -> L-ascorbate-6-phosphate [cytosol] + Pyruvate [cytosol]
   Genes: k141_254_14 and k141_35_11

16. L asparagine reversible transport via proton symport
   L-Asparagine [extracellular space] + H+ [extracellular space] -> L-Asparagine [cytosol] + H+ [cytosol]
   Genes: k141_182_24 or k141_196_4 or k141_35_63

17. Arsenite transport via diffusion (extracellular to cytoplasm)
   Arsenite [cytosol] <-> Arsenite [extracellular space]
   Genes: k141_124_178

18. Arsenate transporter
   Arsenate [cytosol] -> Arsenate [extracellular space]
   Genes: k141_124_178

19. L-aspartate transport via ABC system, EC 3.6.3.21
   L-Aspartate [extracellular space] + ATP [cytosol] + H2O [cytosol] -> ADP [cytosol] + L-Aspartate [cytosol] + H+ [cytosol] + Phosphate [cytosol]
   Genes: k141_190_73 or k141_195_176 or k141_202_14 or k141_202_15 or (k141_202_14 and k141_202_15) or (k141_219_16 and k141_219_17 and k141_219_18)

20. L aspartate reversible transport via proton symport
   L-Aspartate [extracellular space] + H+ [extracellular space] -> L-Aspartate [cytosol] + H+ [cytosol]
   Genes: k141_182_24 or k141_196_4 or k141_256_12 or k141_35_127 or k141_35_63

21. Beta Alanine transport in via proton symport
   Beta-Alanine [extracellular space] + H+ [extracellular space] -> Beta-Alanine [cytosol] + H+ [cytosol]
   Genes: k141_43_6

22. Butanesulfonate transport via ABC system
   ATP [cytosol] + Butanesulfonate [extracellular space] + H2O [cytosol] -> ADP [cytosol] + Butanesulfonate [cytosol] + H+ [cytosol] + Phosphate [cytosol]
   Genes: k141_16_26 and k141_197_21

23. Calcium efflux  via ABC system, EC 3.6.3.8
   ATP [cytosol] + Calcium [cytosol] + H2O [cytosol] -> ADP [cytosol] + Calcium [extracellular space] + H+ [cytosol] + Phosphate [cytosol]
   Genes: k141_186_9

24. Calcium transport inout via proton antiporter
   Calcium [cytosol] + H+ [extracellular space] -> Calcium [extracellular space] + H+ [cytosol]
   Genes: k141_56_20

25. Cytochrome c peroxidase
   2 Ferrocytochrome c C42H53FeN8O6S2 [cytosol] + Hydrogen peroxide [periplasm] -> 2 Ferricytochrome c C42H52FeN8O6S2 [cytosol] + 2 H2O [periplasm]
   Genes: k141_184_2

26. Cadmium transport out via ABC system, EC 3.6.3.3, 3.6.3.46
   ATP [cytosol] + Cadmium [cytosol] + H2O [cytosol] -> ADP [cytosol] + Cadmium [extracellular space] + H+ [cytosol] + Phosphate [cytosol]
   Genes: k141_124_128 or k141_200_33

27. Cellobiose transport via ATP transporter
   ATP [cytosol] + Cellobiose [extracellular space] + H2O [cytosol] -> ADP [cytosol] + Cellobiose [cytosol] + H+ [cytosol] + Phosphate [cytosol]
   Genes: k141_13_44 and k141_216_44

28. Choline sulfate transport in via ABC system
   ATP [cytosol] + Choline sulfate [extracellular space] + H2O [cytosol] -> ADP [cytosol] + Choline sulfate [cytosol] + H+ [cytosol] + Phosphate [cytosol]
   Genes: k141_63_13 and k141_63_14

29. L-carnitine transport via ABC system
   ATP [cytosol] + L-Carnitine [extracellular space] + H2O [cytosol] -> ADP [cytosol] + L-Carnitine [cytosol] + H+ [cytosol] + Phosphate [cytosol]
   Genes: k141_63_14 or (k141_63_13 and k141_63_14)

30. Crotonobetaine transport in via ABC system
   ATP [cytosol] + Crotonobetaine [extracellular space] + H2O [cytosol] -> ADP [cytosol] + Crotonobetaine [cytosol] + H+ [cytosol] + Phosphate [cytosol]
   Genes: k141_63_14 or (k141_63_13 and k141_63_14)

31. L-cysteine transport via ABC system, EC 3.6.3.21
   ATP [cytosol] + L-Cysteine [extracellular space] + H2O [cytosol] -> ADP [cytosol] + L-Cysteine [cytosol] + H+ [cytosol] + Phosphate [cytosol]
   Genes: k141_190_73 or k141_195_176 or k141_202_14 or k141_202_15 or (k141_202_14 and k141_96_121)

32. Cytidine transport in via proton symport
   Cytidine [extracellular space] + H+ [extracellular space] -> Cytidine [cytosol] + H+ [cytosol]
   Genes: k141_122_26 or k141_182_29 or k141_241_18

33. Major Facilitator(MFS) TCDB:2.A.1.14.6
   Chloride [extracellular space] <-> Chloride [cytosol]
   Genes: k141_106_20

34. D-alanine transport via proton symport
   D-Alanine [extracellular space] + H+ [extracellular space] -> D-Alanine [cytosol] + H+ [cytosol]
   Genes: k141_113_3 or k141_23_12 or k141_78_31

35. Dodecanoate transport via proton symport
   Dodecanoate (n-C12:0) [periplasm] + H+ [periplasm] -> Dodecanoate (n-C12:0) [cytosol] + H+ [cytosol]
   Genes: k141_114_13

36. Dihydroxyacetone transport via facilitated diffusion
   Dihydroxyacetone [extracellular space] <-> Dihydroxyacetone [cytosol]
   Genes: k141_7_29

37. Dipeptide transport via ABC system  ala asp
   Ala L asp L [extracellular space] + ATP [cytosol] + H2O [cytosol] -> ADP [cytosol] + Ala L asp L [cytosol] + H+ [cytosol] + Phosphate [cytosol]
   Genes: k141_204_62 or (k141_13_41 and k141_13_42 and k141_13_43 and k141_216_73)

38. Dipeptide transport via ABC system  gly glu
   ATP [cytosol] + Gly glu L [extracellular space] + H2O [cytosol] -> ADP [cytosol] + Gly glu L [cytosol] + H+ [cytosol] + Phosphate [cytosol]
   Genes: k141_204_62 or (k141_13_41 and k141_13_42 and k141_13_43 and k141_216_73)

39. Dipeptide transport via ABC system  met ala
   ATP [cytosol] + H2O [cytosol] + Met L ala L C8H16N2O3S [extracellular space] -> ADP [cytosol] + H+ [cytosol] + Met L ala L C8H16N2O3S [cytosol] + Phosphate [cytosol]
   Genes: k141_204_62 or (k141_13_41 and k141_13_42 and k141_13_43 and k141_216_73)

40. Dipeptide transport via ABC system  gly asp
   ATP [cytosol] + Gly asp L [extracellular space] + H2O [cytosol] -> ADP [cytosol] + Gly asp L [cytosol] + H+ [cytosol] + Phosphate [cytosol]
   Genes: k141_204_62 or (k141_13_41 and k141_13_42 and k141_13_43 and k141_216_73)

41. Dipeptide transport via ABC system  gly pro L
   ATP [cytosol] + Gly pro L C7H12N2O3 [extracellular space] + H2O [cytosol] -> ADP [cytosol] + Gly pro L C7H12N2O3 [cytosol] + H+ [cytosol] + Phosphate [cytosol]
   Genes: k141_204_62 or (k141_13_41 and k141_13_42 and k141_13_43 and k141_216_73)

42. Dipeptide transport via ABC system  cgly
   ATP [cytosol] + Cys Gly [extracellular space] + H2O [cytosol] -> ADP [cytosol] + Cys Gly [cytosol] + H+ [cytosol] + Phosphate [cytosol]
   Genes: k141_204_62 or (k141_13_41 and k141_13_42 and k141_13_43 and k141_216_73)

43. Dipeptide transport via ABC system  ala glu
   Ala L glu L [extracellular space] + ATP [cytosol] + H2O [cytosol] -> ADP [cytosol] + Ala L glu L [cytosol] + H+ [cytosol] + Phosphate [cytosol]
   Genes: k141_204_62 or (k141_13_41 and k141_13_42 and k141_13_43 and k141_216_73)

44. Dipeptide transport via ABC system  gly asn
   ATP [cytosol] + Gly asn L [extracellular space] + H2O [cytosol] -> ADP [cytosol] + Gly asn L [cytosol] + H+ [cytosol] + Phosphate [cytosol]
   Genes: k141_204_62 or (k141_13_41 and k141_13_42 and k141_13_43 and k141_216_73)

45. 5-Deoxy-D-ribose transport by diffusion
   5'-deoxyribose [cytosol] -> 5'-deoxyribose [extracellular space]

46. S-methyl-5-thio-D-ribose 1-phosphate transport via diffusion
   5-Methylthio-5-deoxy-D-ribulose 1-phosphate [cytosol] -> 5-Methylthio-5-deoxy-D-ribulose 1-phosphate [extracellular space]

47. D-serine transport via proton symport
   H+ [extracellular space] + D-Serine [extracellular space] -> H+ [cytosol] + D-Serine [cytosol]
   Genes: k141_113_3 or k141_23_12 or k141_78_31

48. 1-deoxy-d-xyluose transport
   1-deoxy-D-xylulose [extracellular space] <-> 1-deoxy-D-xylulose [periplasm]
   Genes: k141_16_21 or k141_193_20 or k141_212_1 or k141_96_25

49. Ethanolamine transport inout via proton symport
   Ethanolamine [extracellular space] + H+ [extracellular space] -> Ethanolamine [cytosol] + H+ [cytosol]
   Genes: k141_254_40

50. Ethanesulfonate transport via ABC system
   ATP [cytosol] + Ethanesulfonate [extracellular space] + H2O [cytosol] -> ADP [cytosol] + Ethanesulfonate [cytosol] + H+ [cytosol] + Phosphate [cytosol]
   Genes: k141_16_26 and k141_197_21

51. Iron (II) transport via ABC system
   ATP [cytosol] + Fe2+ [extracellular space] + H2O [cytosol] -> ADP [cytosol] + Fe2+ [cytosol] + H+ [cytosol] + Phosphate [cytosol]
   Genes: k141_124_68 or k141_52_48 or (k141_174_38 and k141_52_50) or (k141_174_38 and k141_174_40 and k141_52_50) or (k141_174_40 and k141_28_20 and k141_52_49)

52. Iron transport from ferric-dicitrate via ABC system
   ATP [cytosol] + Fe(III)dicitrate [extracellular space] + H2O [cytosol] -> ADP [cytosol] + 2 Citrate [cytosol] + Iron (Fe3+) [cytosol] + H+ [cytosol] + Phosphate [cytosol]
   Genes: k141_174_38 and k141_52_50

53. Ferric iron uptake, plasma membrane
   Iron (Fe3+) [extracellular space] <-> Iron (Fe3+) [cytosol]
   Genes: (k141_110_10 and k141_195_116) or (k141_195_115 and k141_195_116)

54. Iron (III) transport via ABC system, EC 3.6.3.30
   ATP [cytosol] + Iron (Fe3+) [extracellular space] + H2O [cytosol] -> ADP [cytosol] + Iron (Fe3+) [cytosol] + H+ [cytosol] + Phosphate [cytosol]
   Genes: k141_104_10 or k141_104_11 or k141_174_40 or k141_209_11 or k141_21_34 or (k141_104_10 and k141_104_11) or (k141_104_10 and k141_21_33) or (k141_104_11 and k141_21_34) or (k141_21_33 and k141_21_34)

55. Iron  III  dicitrate transport via ABC system
   ATP [cytosol] + 2 Citrate [extracellular space] + Iron (Fe3+) [extracellular space] + H2O [cytosol] -> ADP [cytosol] + 2 Citrate [cytosol] + Iron (Fe3+) [cytosol] + H+ [cytosol] + Phosphate [cytosol]
   Genes: k141_104_10 or (k141_104_10 and k141_104_11) or (k141_174_39 and k141_52_49) or (k141_21_33 and k141_21_34)

56. Formate transport in via proton symport
   Formate [extracellular space] + H+ [extracellular space] -> Formate [cytosol] + H+ [cytosol]
   Genes: k141_36_5 or k141_99_35

57. D-fructose transport via PEP:Pyr PTS
   D-Fructose [extracellular space] + Phosphoenolpyruvate [cytosol] -> D-Fructose 1-phosphate [cytosol] + Pyruvate [cytosol]
   Genes: k141_122_23 or (k141_122_23 and k141_254_14) or (k141_14_37 and k141_80_38) or (k141_254_14 and k141_41_124) or (k141_254_14 and k141_41_125) or (k141_254_14 and k141_41_126) or (k141_41_126 and k141_80_36) or (k141_7_54 and k141_7_55) or (k141_14_37 and k141_14_38 and k141_14_39) or (k141_14_38 and k141_14_39 and k141_77_2 and k141_80_35) or (k141_254_14 and k141_41_124 and k141_41_125 and k141_41_126) or (k141_41_124 and k141_41_126 and k141_77_3 and k141_80_36)

58. D-fructose transport in via proton symport (periplasm)
   D-Fructose [periplasm] + H+ [periplasm] -> D-Fructose [cytosol] + H+ [cytosol]
   Genes: k141_216_40

59. Fumarate reversible transport via symport
   Fumarate [extracellular space] + H+ [extracellular space] -> Fumarate [cytosol] + H+ [cytosol]
   Genes: k141_257_8 or k141_41_10

60. D-galactonate transport via proton symport, reversible
   D-Galactonate [extracellular space] + H+ [extracellular space] -> D-Galactonate [cytosol] + H+ [cytosol]
   Genes: k141_7_67

61. Galactarate transport in via proton symport
   D Galactarate [extracellular space] + H+ [extracellular space] -> D Galactarate [cytosol] + H+ [cytosol]
   Genes: k141_220_87

62. Galactitol transport via PEP:Pyr PTS
   Galactitol [extracellular space] + Phosphoenolpyruvate [cytosol] -> Galactitol 1-phosphate [cytosol] + Pyruvate [cytosol]
   Genes: k141_254_14 or (k141_124_145 and k141_169_1) or (k141_124_145 and k141_254_14) or (k141_124_143 and k141_124_145 and k141_169_1)

63. D-galacturonate transport via proton symport, reversible
   D-Galacturonate [extracellular space] + H+ [extracellular space] -> D-Galacturonate [cytosol] + H+ [cytosol]
   Genes: k141_139_2

64. D-galactose transport via ABC system, EC 3.6.3.17
   ATP [cytosol] + D-Galactose [extracellular space] + H2O [cytosol] -> ADP [cytosol] + D-Galactose [cytosol] + H+ [cytosol] + Phosphate [cytosol]
   Genes: k141_182_17 or (k141_209_10 and k141_209_8 and k141_209_9)

65. D galactose transport in via proton symport
   D-Galactose [extracellular space] + H+ [extracellular space] -> D-Galactose [cytosol] + H+ [cytosol]
   Genes: k141_220_32 or k141_220_75 or k141_255_66 or k141_41_83

66. D-glucosamine transport via PEP:Pyr PTS
   D-Glucosamine [extracellular space] + Phosphoenolpyruvate [cytosol] -> D-Glucosamine 6-phosphate [cytosol] + Pyruvate [cytosol]
   Genes: k141_186_11 or k141_254_14 or k141_43_55 or (k141_219_33 and k141_254_14)

67. Gamma butyrobetaine transport in via ABC system
   ATP [cytosol] + Gamma-butyrobetaine [extracellular space] + H2O [cytosol] -> ADP [cytosol] + Gamma-butyrobetaine [cytosol] + H+ [cytosol] + Phosphate [cytosol]
   Genes: k141_63_13 and k141_63_14

68. D-gluconate transport via proton symport, reversible
   D-Gluconate [extracellular space] + H+ [extracellular space] -> D-Gluconate [cytosol] + H+ [cytosol]
   Genes: k141_124_73 or k141_43_83

69. D-glucuronate transport via proton symport, reversible
   D-Glucuronate [extracellular space] + H+ [extracellular space] -> D-Glucuronate [cytosol] + H+ [cytosol]
   Genes: k141_139_2 or k141_43_122

70. D-glucose transport via ABC system, EC 3.6.3.17
   ATP [cytosol] + D-Glucose [extracellular space] + H2O [cytosol] -> ADP [cytosol] + D-Glucose [cytosol] + H+ [cytosol] + Phosphate [cytosol]
   Genes: k141_124_109 or (k141_209_8 and k141_216_64) or (k141_124_108 and k141_124_110 and k141_209_8) or (k141_209_10 and k141_209_8 and k141_209_9)

71. D-glucose transport via PEP:Pyr PTS
   D-Glucose [extracellular space] + Phosphoenolpyruvate [cytosol] -> D-Glucose 6-phosphate [cytosol] + Pyruvate [cytosol]
   Genes: k141_43_55 or (k141_195_43 and k141_254_14) or (k141_219_33 and k141_254_14) or (k141_220_59 and k141_254_15) or (k141_254_14 and k141_41_124) or (k141_254_14 and k141_41_125) or (k141_254_14 and k141_41_126) or (k141_195_43 and k141_204_76 and k141_254_14)

72. L-glutamine transport via ABC system, EC 3.6.3.21
   ATP [cytosol] + L-Glutamine [extracellular space] + H2O [cytosol] -> ADP [cytosol] + L-Glutamine [cytosol] + H+ [cytosol] + Phosphate [cytosol]
   Genes: k141_190_73 or k141_195_176 or k141_202_14 or k141_202_15 or k141_228_22 or (k141_190_71 and k141_228_22) or (k141_190_72 and k141_190_73) or (k141_219_16 and k141_96_123) or (k141_190_73 and k141_202_12 and k141_202_14) or (k141_190_71 and k141_190_72 and k141_202_14 and k141_242_1)

73. Glucan transport via ATP transporter
   ATP [cytosol] + Beta-1,3/1,4-glucan (Barley, n=6, Glc beta1->3,4 Glc) [extracellular space] + H2O [cytosol] -> ADP [cytosol] + Beta-1,3/1,4-glucan (Barley, n=6, Glc beta1->3,4 Glc) [cytosol] + H+ [cytosol] + Phosphate [cytosol]
   Genes: k141_122_11

74. Glucan transport via ATP transporter
   ATP [cytosol] + Beta-1,3/1,4-glucan (Barley, n=4, Glc beta1->3,4 Glc) [extracellular space] + H2O [cytosol] -> ADP [cytosol] + Beta-1,3/1,4-glucan (Barley, n=4, Glc beta1->3,4 Glc) [cytosol] + H+ [cytosol] + Phosphate [cytosol]
   Genes: k141_122_11

75. L-glutamate transport via ABC system, EC 3.6.3.21
   ATP [cytosol] + L-Glutamate [extracellular space] + H2O [cytosol] -> ADP [cytosol] + L-Glutamate [cytosol] + H+ [cytosol] + Phosphate [cytosol]
   Genes: k141_190_73 or k141_195_176 or k141_202_14 or k141_202_15 or (k141_190_72 and k141_190_73) or (k141_202_14 and k141_202_15) or (k141_219_16 and k141_219_17 and k141_219_18)

76. L glutamate transport via proton symport  reversible
   L-Glutamate [extracellular space] + H+ [extracellular space] -> L-Glutamate [cytosol] + H+ [cytosol]
   Genes: k141_182_24 or k141_256_12 or k141_35_127 or k141_41_83

77. Na+/glutamate symport
   L-Glutamate [extracellular space] + Sodium [extracellular space] -> L-Glutamate [cytosol] + Sodium [cytosol]
   Genes: k141_190_152 or k141_256_12 or k141_35_127 or k141_41_37

78. Glycerol 3 phosphate transport in via proton symport
   Glycerol 3-phosphate [extracellular space] + H+ [extracellular space] -> Glycerol 3-phosphate [cytosol] + H+ [cytosol]
   Genes: k141_96_54

79. Glycine betaine transport via ABC system
   ATP [cytosol] + Glycine betaine [extracellular space] + H2O [cytosol] -> ADP [cytosol] + Glycine betaine [cytosol] + H+ [cytosol] + Phosphate [cytosol]
   Genes: k141_63_14 or (k141_43_22 and k141_43_23) or (k141_63_13 and k141_63_14) or (k141_43_22 and k141_63_14 and k141_63_16)

80. Glycine betaine transport via proton symport, reversible
   Glycine betaine [extracellular space] + H+ [extracellular space] -> Glycine betaine [cytosol] + H+ [cytosol]
   Genes: k141_255_71 or k141_41_108

81. Sn-Glycerol 3-phosphate transport via ABC system, EC 3.6.3.20
   ATP [cytosol] + Glycerol 3-phosphate [extracellular space] + H2O [cytosol] -> ADP [cytosol] + Glycerol 3-phosphate [cytosol] + H+ [cytosol] + Phosphate [cytosol]
   Genes: (k141_124_108 and k141_124_109) or (k141_124_110 and k141_124_111)

82. Glycerol-3-phosphate : phosphate antiporter
   Glycerol 3-phosphate [extracellular space] + Phosphate [cytosol] -> Glycerol 3-phosphate [cytosol] + Phosphate [extracellular space]
   Genes: k141_238_22 or k141_31_8 or k141_96_54

83. Gly-Cys ABC transporters
   ATP [cytosol] + Gly-Cys [extracellular space] + H2O [cytosol] -> ADP [cytosol] + Gly-Cys [cytosol] + Phosphate [cytosol]
   Genes: k141_204_62

84. Dipeptide transport via ABC system gly-gln
   ATP [cytosol] + Gly-Gln [extracellular space] + H2O [cytosol] -> ADP [cytosol] + Gly-Gln [cytosol] + H+ [cytosol] + Phosphate [cytosol]
   Genes: k141_204_62

85. Tripeptide transport
   ATP [cytosol] + Glycine-glycine-glutamine tripeptide [extracellular space] + H2O [cytosol] -> ADP [cytosol] + Glycine-glycine-glutamine tripeptide [cytosol] + H+ [cytosol] + Phosphate [cytosol]
   Genes: k141_204_62

86. Gly-Leu ABC transporters
   ATP [cytosol] + Gly-Leu [extracellular space] + H2O [cytosol] -> ADP [cytosol] + Gly-Leu [cytosol] + Phosphate [cytosol]
   Genes: k141_204_62

87. Dipeptide transport via ABC system gly-met
   ATP [cytosol] + Gly-Met [extracellular space] + H2O [cytosol] -> ADP [cytosol] + Gly-Met [cytosol] + H+ [cytosol] + Phosphate [cytosol]
   Genes: k141_204_62

88. Gly-Phe ABC transporters
   ATP [cytosol] + Gly-Phe [extracellular space] + H2O [cytosol] -> ADP [cytosol] + Gly-Phe [cytosol] + Phosphate [cytosol]
   Genes: k141_204_62

89. Gly-Try ABC transporters
   ATP [cytosol] + Gly-Tyr [extracellular space] + H2O [cytosol] -> ADP [cytosol] + Gly-Tyr [cytosol] + Phosphate [cytosol]
   Genes: k141_204_62

90. Glycine transport via ABC system
   ATP [cytosol] + Glycine [periplasm] + H2O [cytosol] -> ADP [cytosol] + Glycine [cytosol] + H+ [cytosol] + Phosphate [cytosol]
   Genes: (k141_124_113 and k141_124_114 and k141_124_115) or (k141_242_1 and k141_242_2 and k141_242_3 and k141_242_4)

91. Glutathione transport
   ATP [cytosol] + Reduced glutathione [extracellular space] + H2O [cytosol] -> ADP [cytosol] + Reduced glutathione [cytosol] + H+ [cytosol] + Phosphate [cytosol]
   Genes: (k141_13_42 and k141_190_50) or (k141_202_14 and k141_202_15) or (k141_202_14 and k141_96_121) or (k141_122_11 and k141_124_138 and k141_190_50 and k141_216_45) or (k141_122_11 and k141_190_47 and k141_190_50 and k141_216_45) or (k141_122_11 and k141_190_50 and k141_216_43 and k141_216_45) or (k141_124_138 and k141_190_50 and k141_216_44 and k141_216_45) or (k141_190_47 and k141_190_50 and k141_216_44 and k141_216_45) or (k141_190_50 and k141_216_43 and k141_216_44 and k141_216_45)

92. H2s transport (diffusion)
   Hydrogen sulfide [cytosol] <-> Hydrogen sulfide [extracellular space]
   Genes: none (spontaneous)

93. Hexadecanoate transport via proton symport
   H+ [periplasm] + Hexadecanoate (n-C16:0) [periplasm] -> H+ [cytosol] + Hexadecanoate (n-C16:0) [cytosol]
   Genes: k141_96_160

94. Heme transport via ABC system, EC 3.6.3.41
   ATP [cytosol] + H2O [cytosol] + Protoheme [extracellular space] -> ADP [cytosol] + H+ [cytosol] + Protoheme [cytosol] + Phosphate [cytosol]
   Genes: k141_96_10 or (k141_28_20 and k141_52_49)

95. Hexanesulfonate transport via ABC system
   ATP [cytosol] + H2O [cytosol] + Hexanesulfonate [extracellular space] -> ADP [cytosol] + H+ [cytosol] + Hexanesulfonate [cytosol] + Phosphate [cytosol]
   Genes: k141_16_26 and k141_197_21

96. Mercury transport
   Mercury charged 2 [extracellular space] <-> Mercury charged 2 [cytosol]

97. L-histidine transport via ABC system, EC 3.6.3.21
   ATP [cytosol] + H2O [cytosol] + L-Histidine [extracellular space] -> ADP [cytosol] + H+ [cytosol] + L-Histidine [cytosol] + Phosphate [cytosol]
   Genes: k141_190_73 or k141_195_176 or k141_202_14 or k141_202_15 or k141_96_121 or k141_96_122 or k141_96_123 or k141_96_125

98. L histidine reversible transport via proton symport
   H+ [extracellular space] + L-Histidine [extracellular space] -> H+ [cytosol] + L-Histidine [cytosol]
   Genes: k141_182_24

99. Hydroxymethl pyrimidine phosphate ABC transport
   4-Amino-5-hydroxymethyl-2-methylpyrimidine [extracellular space] + ATP [cytosol] + H2O [cytosol] -> 4-Amino-5-hydroxymethyl-2-methylpyrimidine [cytosol] + ADP [cytosol] + H+ [cytosol] + Phosphate [cytosol]
   Genes: k141_190_62

100. Ydroxyphenylacetate transport in via proton symporter
   4-Hydroxyphenylacetate [extracellular space] + H+ [extracellular space] -> 4-Hydroxyphenylacetate [cytosol] + H+ [cytosol]
   Genes: k141_96_42

101. Hydroquinone transport inout via proton symport
   H+ [extracellular space] + Hydroquinone [extracellular space] <-> H+ [cytosol] + Hydroquinone [cytosol]

102. L-isoleucine transport via ABC system
   ATP [cytosol] + H2O [cytosol] + L-Isoleucine [extracellular space] -> ADP [cytosol] + H+ [cytosol] + L-Isoleucine [cytosol] + Phosphate [cytosol]
   Genes: k141_190_73 or k141_195_176 or k141_202_14 or k141_202_15 or (k141_124_113 and k141_124_114 and k141_124_115 and k141_124_116)

103. L isoleucine reversible transport via proton symport
   H+ [extracellular space] + L-Isoleucine [extracellular space] -> H+ [cytosol] + L-Isoleucine [cytosol]
   Genes: k141_199_15

104. Inositol transport in via ABC transport
   ATP [cytosol] + H2O [cytosol] + Myo-Inositol [extracellular space] -> ADP [cytosol] + H+ [cytosol] + Myo-Inositol [cytosol] + Phosphate [cytosol]
   Genes: k141_216_64

105. Inositol transport in via proton symport
   H+ [extracellular space] + Myo-Inositol [extracellular space] -> H+ [cytosol] + Myo-Inositol [cytosol]
   Genes: k141_14_30 or k141_220_32 or k141_255_66

106. Inosine transport in via proton symport
   H+ [extracellular space] + Inosine [extracellular space] -> H+ [cytosol] + Inosine [cytosol]
   Genes: k141_241_18

107. Isethionate transport via ABC system
   ATP [cytosol] + H2O [cytosol] + Isethionate [extracellular space] -> ADP [cytosol] + H+ [cytosol] + Isethionate [cytosol] + Phosphate [cytosol]
   Genes: k141_16_26 and k141_197_21

108. Lactose transport via ABC system (import)
   ATP [cytosol] + H2O [cytosol] + Lactose [extracellular space] -> ADP [cytosol] + H+ [cytosol] + Lactose [cytosol] + Phosphate [cytosol]
   Genes: k141_124_109 or k141_216_44 or (k141_124_109 and k141_124_110)

109. L-leucine transport via ABC system
   ATP [cytosol] + H2O [cytosol] + L-Leucine [extracellular space] -> ADP [cytosol] + H+ [cytosol] + L-Leucine [cytosol] + Phosphate [cytosol]
   Genes: k141_190_73 or k141_195_176 or k141_202_14 or k141_202_15 or (k141_124_113 and k141_124_114 and k141_124_115 and k141_124_116)

110. L-leucine transport in via sodium symport
   L-Leucine [periplasm] + Sodium [periplasm] <-> L-Leucine [cytosol] + Sodium [cytosol]
   Genes: k141_199_15

111. L leucine reversible transport via proton symport
   H+ [extracellular space] + L-Leucine [extracellular space] -> H+ [cytosol] + L-Leucine [cytosol]
   Genes: k141_199_15

112. Lipoate transport via proton symport
   H+ [extracellular space] + Lipoate [extracellular space] -> H+ [cytosol] + Lipoate [cytosol]
   Genes: k141_113_26

113. Laminoribiose transport via ABC-transporter
   ATP [cytosol] + H2O [cytosol] + Laminaribiose [extracellular space] -> ADP [cytosol] + H+ [cytosol] + Laminaribiose [cytosol] + Phosphate [cytosol]
   Genes: (k141_13_44 and k141_216_44) or (k141_209_10 and k141_209_8 and k141_209_9)

Subsystem: Transport